# Exopolysaccharide biosynthesis - Streptococcus equi subsp. equi 4047
KEGG pathway seu00543
Organism: Streptococcus equi subsp. equi 4047 (Prokaryotes > Bacteria > Bacilli > Streptococcus)
Projected from a reference pathway through KEGG orthologs, so not all of it need apply to this organism.
Class: Metabolism > Glycan biosynthesis and metabolism

## Genes
* SEQ_1931: putative glycosyl transferase [K02851; EC 2.7.8.33, 2.7.8.35]
* SEQ_0951: glycosyl transferase family protein [K11936; EC 2.4.1.-]
* SEQ_1993: serine acetyltransferase [K00640; EC 2.3.1.30]
